Glycerophospholipid metabolism in Enterococcus faecalis ERV85 (part 1 of 2)
Subsystem of AGORA2 Enterococcus faecalis ERV85, a genome-scale metabolic model of Enterococcus faecalis ERV85, version 2.01. It holds 175 reactions and 60 genes.

- 14-methyl-hexa-decanoyl-ACP + CoA ⇌ acyl carrier protein + fa12coa,Anteiso-C17:0 CoA Anteisoheptadecanoyl-CoA in the cytosol. 14-methyl-hexa-decanoyl-ACP[acyl-carrier-protein] transferase (EC 2.3.1.180), encoded by WP_002382452.1 or HMPREF1342_RS08570.
- 2-methylbutanoyl-CoA(4-) + acyl carrier protein ⇌ 2-methylbutanoyl-ACP,2-methylbutyryl-ACP + CoA in the cytosol. 2-methylbutanoyl-CoA[acyl-carrier-protein] transferase (EC 2.3.1.180), encoded by HMPREF1342_RS08570 or WP_002382452.1.
- 12-methyl-tetra-decanoyl-ACP + CoA ⇌ acyl carrier protein + fa4coa,Anteiso-C15:0 CoA Anteisopentadecanoyl-CoA in the cytosol. 12-methyl-tetra-decanoyl-ACP[acyl-carrier-protein] transferase (EC 2.3.1.180), encoded by WP_002382452.1 or HMPREF1342_RS08570.
- acyl carrier protein + isobutyryl-CoA(4-) ⇌ 2-methylpropionyl-ACP,isobutyryl-ACP + CoA in the cytosol. 2-methylpropionyl-CoA[acyl-carrier-protein] transferase (EC 2.3.1.180), encoded by WP_002382452.1 or HMPREF1342_RS08570.
- 14-methyl-pentadecanoyl-ACP + CoA ⇌ acyl carrier protein + fa6coa,Iso-C16:0 CoA Isohexadecanoyl-CoA in the cytosol. 14-methyl-pentadecanoyl-ACP[acyl-carrier-protein] transferase (EC 2.3.1.180), encoded by WP_002382452.1 or HMPREF1342_RS08570.
- 15-methyl-hexa-decanoyl-ACP + CoA ⇌ acyl carrier protein + fa11coa, Iso-C17:0 CoA Isoheptadecanoyl-CoA in the cytosol. 15-methyl-hexa-decanoyl-ACP[acyl-carrier-protein] transferase (EC 2.3.1.180), encoded by HMPREF1342_RS08570 or WP_002382452.1.
- 13-methyl-tetra-decanoyl-ACP + CoA ⇌ acyl carrier protein + fa3coa,Iso-C15:0 CoA Isopentadecanoyl-CoA in the cytosol. 13-methyl-tetra-decanoyl-ACP[acyl-carrier-protein] transferase (EC 2.3.1.180), encoded by WP_002382452.1 or HMPREF1342_RS08570.
- 12-methyl-tridecanoyl-ACP + CoA ⇌ acyl carrier protein + fa1coa,Iso-C14:0 CoA Isotetradecanoyl-CoA in the cytosol. 12-methyl-tridecanoyl-ACP[acyl-carrier-protein] transferase (EC 2.3.1.180), encoded by HMPREF1342_RS08570 or WP_002382452.1.
- acyl carrier protein + Isovaleryl-CoA ⇌ 3-methylbutanoyl-ACP,isovaleryl-ACP + CoA in the cytosol. 3-methylbutanoyl-CoA[acyl-carrier-protein] transferase (EC 2.3.1.180), encoded by WP_002382452.1 or HMPREF1342_RS08570.
- CoA + Palmitoyl-ACP (n-C16:0ACP) ⇌ acyl carrier protein + Palmitoyl-CoA (n-C16:0CoA) in the cytosol. hexadecanoyl-ACP[acyl-carrier-protein] transferase (EC 2.3.1.180), encoded by WP_002382452.1 or HMPREF1342_RS08570.
- CoA + Octadecanoyl-ACP (n-C18:0ACP) ⇌ acyl carrier protein + Stearoyl-CoA (n-C18:0CoA) in the cytosol. stearyl-ACP[acyl-carrier-protein] transferase (EC 2.3.1.180), encoded by HMPREF1342_RS08570 or WP_002382452.1.
- CoA + Myristoyl-ACP (n-C14:0ACP) ⇌ acyl carrier protein + Tetradecanoyl-CoA (n-C14:0CoA) in the cytosol. tetradecanoyl-ACP[acyl-carrier-protein] transferase (EC 2.3.1.180), encoded by HMPREF1342_RS08570 or WP_002382452.1.
- 1-tetradecanoyl-sn-glycerol 3-phosphate + Tetradecanoyl-CoA (n-C14:0CoA) → CoA + 1,2-ditetradecanoyl-sn-glycerol 3-phosphate in the cytosol. myristoyl-1-acylglycerol-3-phosphate O-acyltransferase (EC 2.3.1.51), encoded by HMPREF1342_RS07325 or WP_002367188.1.
- CTP + H+ + 1,2-ditetradecanoyl-sn-glycerol 3-phosphate → CDP-1,2-ditetradecanoylglycerol + Diphosphate in the cytosol. CDP-diacylglycerol synthetase (n-C14:0) (EC 2.7.7.41), encoded by HMPREF1342_RS13200 or WP_002359680.1.
- CDP-1,2-ditetradecanoylglycerol + Glycerol 3-phosphate → CMP + H+ + Phosphatidylglycerophosphate (ditetradecanoyl, n-C14:0) in the cytosol. Phosphatidylglycerol synthase (n-C14:0) (EC 2.7.8.5), encoded by HMPREF1342_RS17195 or WP_002365382.1.
- H2O + Phosphatidylglycerophosphate (ditetradecanoyl, n-C14:0) → Phosphatidylglycerol (ditetradecanoyl, n-C14:0) + phosphate in the cytosol. phosphatidylglycerol phosphate phosphatase (n-C14:0) (EC 3.1.3.27), encoded by WP_010710809.1.
- 2 Phosphatidylglycerol (ditetradecanoyl, n-C14:0) ⇌ cardiolipin (tetratetradecanoyl, n-C14:0) + Glycerol in the cytosol. myristoyl-cardiolipin synthase (EC 2.7.8.-), encoded by HMPREF1342_RS15615 or HMPREF1342_RS04210.
- 2 Phosphatidylglycerol (dihexadecanoyl, n-C16:0) ⇌ cardiolipin (tetrahexadecanoyl, n-C16:0) + Glycerol in the cytosol. palmitoyl-cardiolipin synthase (EC 2.7.8.-), encoded by HMPREF1342_RS15615 or HMPREF1342_RS04210.
- 2 Phosphatidylglycerol (dioctadecanoyl, n-C18:0) ⇌ cardiolipin (tetraoctadecanoyl, n-C18:0) + Glycerol in the cytosol. stearoyl-cardiolipin synthase (EC 2.7.8.-), encoded by HMPREF1342_RS04210 or HMPREF1342_RS15615.
- 2 Phosphatidylglycerol (12-methyl-tetradecanoyl, anteiso-C15) ⇌ cardiolipin (12-methyl-tetradecanoyl, anteiso-C15) + Glycerol in the cytosol. anteisopentadecanoyl-cardiolipin synthase (EC 2.7.8.-), encoded by HMPREF1342_RS15615 or HMPREF1342_RS04210.
- 2 Phosphatidylglycerol (14-methyl-hexadecanoyl, anteiso-C17) ⇌ cardiolipin (14-methyl-hexadecanoyl, anteiso-C17) + Glycerol in the cytosol. anteisoheptadecanoyl-cardiolipin synthase (EC 2.7.8.-), encoded by HMPREF1342_RS04210 or HMPREF1342_RS15615.
- 2 Phosphatidylglycerol (12-methyltridecanoyl, iso-C14) ⇌ cardiolipin (12-methyl-tridecanoyl, iso-C14) + Glycerol in the cytosol. isotetradecanoyl-cardiolipin synthase (EC 2.7.8.-), encoded by HMPREF1342_RS15615 or HMPREF1342_RS04210.
- 2 Phosphatidylglycerol (13-methyltetradecanoyl, iso-C15) ⇌ cardiolipin (13-methyl-tetradecanoyl, iso-C15) + Glycerol in the cytosol. isopentadecanoyl-cardiolipin synthase (EC 2.7.8.-), encoded by HMPREF1342_RS15615 or HMPREF1342_RS04210.
- 2 Phosphatidylglycerol (14-methylpentadecanoyl, iso-C16) ⇌ cardiolipin (14-methyl-pentadecanoyl, iso-C16) + Glycerol in the cytosol. isohexadecanoyl-cardiolipin synthase (EC 2.7.8.-), encoded by HMPREF1342_RS15615 or HMPREF1342_RS04210.
- 2 Phosphatidylglycerol (15-methyl-hexadecanoyl, iso-C17) ⇌ cardiolipin (15-methyl-hexadecanoyl, iso-C17) + Glycerol in the cytosol. isoheptadecanoyl-cardiolipin synthase (EC 2.7.8.-), encoded by HMPREF1342_RS04210 or HMPREF1342_RS15615.
- Glycerol + NAD+ → glycerone + H+ + NADH in the cytosol. Glycerol dehydrogenase (EC 1.1.1.6), encoded by (HMPREF1342_RS14760 or HMPREF1342_RS17220 or WP_002376081.1 or WP_002363858.1 or HMPREF1342_RS06540) or (HMPREF1342_RS06540 or WP_002363858.1 or HMPREF1342_RS14760 or HMPREF1342_RS17220 or WP_002376081.1).
- ATP + Glycerol → ADP + Glycerol 3-phosphate + H+ in the cytosol. Glycerol Kinase (EC 2.7.1.30), encoded by WP_002357138.1 or HMPREF1342_RS10930.
- Dodecanoyl-ACP (n-C12:0ACP) + Glycerol 3-phosphate → 1-acyl-sn-glycerol 3-phosphate(2-) + acyl carrier protein in the cytosol. glycerol-3-phosphate acyltransferase (C12:0) (EC 2.3.1.15), encoded by WP_002382346.1 or (HMPREF1342_RS15770 and HMPREF1342_RS17375).
- 1-acyl-sn-glycerol 3-phosphate(2-) + Dodecanoyl-ACP (n-C12:0ACP) → acyl carrier protein + 1,2-didodecanoyl-sn-glycerol 3-phosphate in the cytosol. 1-tetradecanoyl-sn-glycerol 3-phosphate O-acyltransferase (n-C12:0) (EC 2.3.1.51), encoded by WP_002367188.1 or HMPREF1342_RS07325.
- CTP + H+ + 1,2-didodecanoyl-sn-glycerol 3-phosphate → CDP-1,2-didodecanoylglycerol + Diphosphate in the cytosol. CDP-diacylglycerol synthetase (n-C12:0) (EC 2.7.7.41), encoded by HMPREF1342_RS13200 or WP_002359680.1.
- CDP-1,2-didodecanoylglycerol + Glycerol 3-phosphate → CMP + H+ + Phosphatidylglycerophosphate (didodecanoyl, n-C12:0) in the cytosol. Phosphatidylglycerol synthase (n-C12:0) (EC 2.7.8.5), encoded by WP_002365382.1 or HMPREF1342_RS17195.
- H2O + Phosphatidylglycerophosphate (didodecanoyl, n-C12:0) → Phosphatidylglycerol (didodecanoyl, n-C12:0) + phosphate in the cytosol. phosphatidylglycerol phosphate phosphatase (n-C14:0) (EC 3.1.3.27), encoded by WP_010710809.1.
- 1-acyl-sn-glycerol 3-phosphate(2-) + H2O → laurate + Glycerol 3-phosphate + H+ in the cytosol. Lysophospholipase L1 (2-acylglycerophosphotidate, n-C12:0) (EC 3.1.1.5), encoded by HMPREF1342_RS10540.
- Glycerol 3-phosphate + Myristoyl-ACP (n-C14:0ACP) → 1-tetradecanoyl-sn-glycerol 3-phosphate + acyl carrier protein in the cytosol. glycerol-3-phosphate acyltransferase (C14:0) (EC 2.3.1.15), encoded by WP_002382346.1 or (HMPREF1342_RS17375 and HMPREF1342_RS15770).
- 1-tetradecanoyl-sn-glycerol 3-phosphate + Myristoyl-ACP (n-C14:0ACP) → acyl carrier protein + 1,2-ditetradecanoyl-sn-glycerol 3-phosphate in the cytosol. 1-tetradecanoyl-sn-glycerol 3-phosphate O-acyltransferase (n-C14:0) (EC 2.3.1.51), encoded by WP_002367188.1 or HMPREF1342_RS07325.
- 1-tetradecanoyl-sn-glycerol 3-phosphate + H2O → Glycerol 3-phosphate + H+ + tetradecanoate (n-C14:0) in the cytosol. Lysophospholipase L1 (2-acylglycerophosphotidate, n-C14:0) (EC 3.1.1.5), encoded by HMPREF1342_RS10540.
- Glycerol 3-phosphate + cis-tetradec-7-enoyl-[acyl-carrier protein] (n-C14:1) → 1-tetradec-7-enoyl-sn-glycerol 3-phosphate + acyl carrier protein in the cytosol. glycerol-3-phosphate acyltransferase (C14:1) (EC 2.3.1.15), encoded by WP_002382346.1 or (HMPREF1342_RS17375 and HMPREF1342_RS15770).
- 1-tetradec-7-enoyl-sn-glycerol 3-phosphate + cis-tetradec-7-enoyl-[acyl-carrier protein] (n-C14:1) → acyl carrier protein + 1,2-ditetradec-7-enoyl-sn-glycerol 3-phosphate in the cytosol. 1-tetradec-7-enoyl-sn-glycerol 3-phosphate O-acyltransferase (n-C14:1) (EC 2.3.1.51), encoded by HMPREF1342_RS07325 or WP_002367188.1.
- CTP + H+ + 1,2-ditetradec-7-enoyl-sn-glycerol 3-phosphate → CDP-1,2-ditetradec-7-enoylglycerol + Diphosphate in the cytosol. CDP-diacylglycerol synthetase (n-C14:1) (EC 2.7.7.41), encoded by HMPREF1342_RS13200 or WP_002359680.1.
- CDP-1,2-ditetradec-7-enoylglycerol + Glycerol 3-phosphate → CMP + H+ + Phosphatidylglycerophosphate (ditetradec-7-enoyl, n-C14:1) in the cytosol. Phosphatidylglycerol synthase (n-C14:1) (EC 2.7.8.5), encoded by WP_002365382.1 or HMPREF1342_RS17195.
- H2O + Phosphatidylglycerophosphate (ditetradec-7-enoyl, n-C14:1) → Phosphatidylglycerol (ditetradec-7-enoyl, n-C14:1) + phosphate in the cytosol. phosphatidylglycerol phosphate phosphatase (n-C14:1) (EC 3.1.3.27), encoded by WP_010710809.1.
- 1-tetradec-7-enoyl-sn-glycerol 3-phosphate + H2O → Glycerol 3-phosphate + H+ + tetradecenoate (n-C14:1) in the cytosol. Lysophospholipase L1 (2-acylglycerophosphotidate, n-C14:1) (EC 3.1.1.5), encoded by HMPREF1342_RS10540.
- Glycerol 3-phosphate + Palmitoyl-ACP (n-C16:0ACP) → 1-hexadecanoyl-sn-glycerol 3-phosphate + acyl carrier protein in the cytosol. glycerol-3-phosphate acyltransferase (C16:0) (EC 2.3.1.15), encoded by WP_002382346.1 or (HMPREF1342_RS15770 and HMPREF1342_RS17375).
- 1-hexadecanoyl-sn-glycerol 3-phosphate + Palmitoyl-CoA (n-C16:0CoA) → CoA + 1,2-dihexadecanoyl-sn-glycerol 3-phosphate in the cytosol. palmitoyl-1-acylglycerol-3-phosphate O-acyltransferase (EC 2.3.1.51), encoded by WP_002367188.1 or HMPREF1342_RS07325.
- CTP + H+ + 1,2-dihexadecanoyl-sn-glycerol 3-phosphate → CDP-1,2-dihexadecanoylglycerol + Diphosphate in the cytosol. CDP-diacylglycerol synthetase (n-C16:0) (EC 2.7.7.41), encoded by WP_002359680.1 or HMPREF1342_RS13200.
- CDP-1,2-dihexadecanoylglycerol + Glycerol 3-phosphate → CMP + H+ + Phosphatidylglycerophosphate (dihexadecanoyl, n-C16:0) in the cytosol. Phosphatidylglycerol synthase (n-C16:0) (EC 2.7.8.5), encoded by WP_002365382.1 or HMPREF1342_RS17195.
- H2O + Phosphatidylglycerophosphate (dihexadecanoyl, n-C16:0) → Phosphatidylglycerol (dihexadecanoyl, n-C16:0) + phosphate in the cytosol. phosphatidylglycerol phosphate phosphatase (n-C16:0) (EC 3.1.3.27), encoded by WP_010710809.1.
- 1-hexadecanoyl-sn-glycerol 3-phosphate + Palmitoyl-ACP (n-C16:0ACP) → acyl carrier protein + 1,2-dihexadecanoyl-sn-glycerol 3-phosphate in the cytosol. 1-hexadecanoyl-sn-glycerol 3-phosphate O-acyltransferase (n-C16:0) (EC 2.3.1.51), encoded by HMPREF1342_RS07325 or WP_002367188.1.
- 1-hexadecanoyl-sn-glycerol 3-phosphate + H2O → Glycerol 3-phosphate + H+ + Hexadecanoate (n-C16:0) in the cytosol. Lysophospholipase L1 (2-acylglycerophosphotidate, n-C16:0) (EC 3.1.1.5), encoded by HMPREF1342_RS10540.
- Glycerol 3-phosphate + cis-hexadec-9-enoyl-[acyl-carrier protein] (n-C16:1) → 1-hexadec-9-enoyl-sn-glycerol 3-phosphate + acyl carrier protein in the cytosol. glycerol-3-phosphate acyltransferase (C16:1) (EC 2.3.1.15), encoded by WP_002382346.1 or (HMPREF1342_RS15770 and HMPREF1342_RS17375).
- 1-hexadec-9-enoyl-sn-glycerol 3-phosphate + cis-hexadec-9-enoyl-[acyl-carrier protein] (n-C16:1) → acyl carrier protein + 1,2-dihexadec-9-enoyl-sn-glycerol 3-phosphate in the cytosol. 1-hexadec-7-enoyl-sn-glycerol 3-phosphate O-acyltransferase (n-C16:1) (EC 2.3.1.51), encoded by HMPREF1342_RS07325 or WP_002367188.1.
- CTP + H+ + 1,2-dihexadec-9-enoyl-sn-glycerol 3-phosphate → CDP-1,2-dihexadec-9-enoylglycerol + Diphosphate in the cytosol. CDP-diacylglycerol synthetase (n-C16:1) (EC 2.7.7.41), encoded by HMPREF1342_RS13200 or WP_002359680.1.
- CDP-1,2-dihexadec-9-enoylglycerol + Glycerol 3-phosphate → CMP + H+ + Phosphatidylglycerophosphate (dihexadec-9-enoyl, n-C16:1) in the cytosol. Phosphatidylglycerol synthase (n-C16:1) (EC 2.7.8.5), encoded by HMPREF1342_RS17195 or WP_002365382.1.
- H2O + Phosphatidylglycerophosphate (dihexadec-9-enoyl, n-C16:1) → Phosphatidylglycerol (dihexadec-9-enoyl, n-C16:1) + phosphate in the cytosol. phosphatidylglycerol phosphate phosphatase (n-C16:1) (EC 3.1.3.27), encoded by WP_010710809.1.
- 1-hexadec-9-enoyl-sn-glycerol 3-phosphate + H2O → Glycerol 3-phosphate + H+ + Hexadecenoate (n-C16:1) in the cytosol. Lysophospholipase L1 (2-acylglycerophosphotidate, n-C16:1) (EC 3.1.1.5), encoded by HMPREF1342_RS10540.
- Glycerol 3-phosphate + Octadecanoyl-ACP (n-C18:0ACP) → 1-octadecanoyl-sn-glycerol 3-phosphate + acyl carrier protein in the cytosol. glycerol-3-phosphate acyltransferase (C18:0) (EC 2.3.1.15), encoded by WP_002382346.1 or (HMPREF1342_RS17375 and HMPREF1342_RS15770).
- 1-octadecanoyl-sn-glycerol 3-phosphate + Stearoyl-CoA (n-C18:0CoA) → CoA + 1,2-dioctadecanoyl-sn-glycerol 3-phosphate in the cytosol. stearoyl-1-acylglycerol-3-phosphate O-acyltransferase (EC 2.3.1.51), encoded by WP_002367188.1 or HMPREF1342_RS07325.
- CTP + H+ + 1,2-dioctadecanoyl-sn-glycerol 3-phosphate → CDP-1,2-dioctadecanoylglycerol + Diphosphate in the cytosol. CDP-diacylglycerol synthetase (n-C18:0) (EC 2.7.7.41), encoded by HMPREF1342_RS13200 or WP_002359680.1.
- CDP-1,2-dioctadecanoylglycerol + Glycerol 3-phosphate → CMP + H+ + Phosphatidylglycerophosphate (dioctadecanoyl, n-C18:0) in the cytosol. Phosphatidylglycerol synthase (n-C18:0) (EC 2.7.8.5), encoded by HMPREF1342_RS17195 or WP_002365382.1.
- H2O + Phosphatidylglycerophosphate (dioctadecanoyl, n-C18:0) → Phosphatidylglycerol (dioctadecanoyl, n-C18:0) + phosphate in the cytosol. phosphatidylglycerol phosphate phosphatase (n-C18:0) (EC 3.1.3.27), encoded by WP_010710809.1.
- CDP-1,2-dioctadecanoylglycerol + L-serine → CMP + H+ + phosphatidylserine (dioctadecanoyl, n-C18:0) in the cytosol. Phosphatidylserine syntase (n-C18:0) (EC 2.7.8.8), no gene assigned.
- H+ + phosphatidylserine (dioctadecanoyl, n-C18:0) → CO2 + phosphatidylethanolamine (dioctadecanoyl, n-C18:0) in the cytosol. Phosphatidylserine decarboxylase (n-C18:0) (EC 4.1.1.65), no gene assigned.
- H2O + 1,2-dioctadecanoyl-sn-glycerol 3-phosphate → 1,2-Diacyl-sn-glycerol (dioctadecanoyl, n-C18:0) + phosphate in the cytosol. Phosphatidate phosphatase (n-C18:0) (EC 3.1.3.4), no gene assigned.
- 1,2-Diacyl-sn-glycerol (dioctadecanoyl, n-C18:0) + ATP → ADP + H+ + 1,2-dioctadecanoyl-sn-glycerol 3-phosphate in the cytosol. diacylglycerol kinase (n-C18:0) (EC 2.7.1.107), encoded by WP_002383476.1 or WP_002356498.1 or WP_002383001.1 or HMPREF1342_RS12795.
- 1-octadecanoyl-sn-glycerol 3-phosphate + Octadecanoyl-ACP (n-C18:0ACP) → acyl carrier protein + 1,2-dioctadecanoyl-sn-glycerol 3-phosphate in the cytosol. 1-octadecanoyl-sn-glycerol 3-phosphate O-acyltransferase (n-C18:0) (EC 2.3.1.51), encoded by WP_002367188.1 or HMPREF1342_RS07325.
- 1-octadecanoyl-sn-glycerol 3-phosphate + H2O → Glycerol 3-phosphate + H+ + octadecanoate (n-C18:0) in the cytosol. Lysophospholipase L1 (2-acylglycerophosphotidate, n-C18:0) (EC 3.1.1.5), encoded by HMPREF1342_RS10540.
- Glycerol 3-phosphate + cis-octadec-11-enoyl-[acyl-carrier protein] (n-C18:1) → 1-octadec-11-enoyl-sn-glycerol 3-phosphate + acyl carrier protein in the cytosol. glycerol-3-phosphate acyltransferase (C18:1) (EC 2.3.1.15), encoded by WP_002382346.1 or (HMPREF1342_RS15770 and HMPREF1342_RS17375).
- 1-octadec-11-enoyl-sn-glycerol 3-phosphate + cis-octadec-11-enoyl-[acyl-carrier protein] (n-C18:1) → acyl carrier protein + 1,2-dioctadec-11-enoyl-sn-glycerol 3-phosphate in the cytosol. 1-octadec-7-enoyl-sn-glycerol 3-phosphate O-acyltransferase (n-C18:1) (EC 2.3.1.51), encoded by WP_002367188.1 or HMPREF1342_RS07325.
- CTP + H+ + 1,2-dioctadec-11-enoyl-sn-glycerol 3-phosphate → CDP-1,2-dioctadec-11-enoylglycerol + Diphosphate in the cytosol. CDP-diacylglycerol synthetase (n-C18:1) (EC 2.7.7.41), encoded by HMPREF1342_RS13200 or WP_002359680.1.
- CDP-1,2-dioctadec-11-enoylglycerol + Glycerol 3-phosphate → CMP + H+ + Phosphatidylglycerophosphate (dioctadec-11-enoyl, n-C18:1) in the cytosol. Phosphatidylglycerol synthase (n-C18:1) (EC 2.7.8.5), encoded by HMPREF1342_RS17195 or WP_002365382.1.
- H2O + Phosphatidylglycerophosphate (dioctadec-11-enoyl, n-C18:1) → Phosphatidylglycerol (dioctadec-11-enoyl, n-C18:1) + phosphate in the cytosol. phosphatidylglycerol phosphate phosphatase (n-C18:1) (EC 3.1.3.27), encoded by WP_010710809.1.
- 1-octadec-11-enoyl-sn-glycerol 3-phosphate + H2O → Glycerol 3-phosphate + H+ + octadecenoate (n-C18:1) in the cytosol. Lysophospholipase L1 (2-acylglycerophosphotidate, n-C18:1) (EC 3.1.1.5), encoded by HMPREF1342_RS10540.
- fa4coa,Anteiso-C15:0 CoA Anteisopentadecanoyl-CoA + Glycerol 3-phosphate + H+ → 1-anteisopentadecanoyl-sn-glycerol 3-phosphate (12-methyl-tetradecanoyl, anteiso-C15) + CoA in the cytosol. anteisopentadecanoyl-glycerol-3-phosphate O-acyltransferase (EC 2.3.1.15), encoded by WP_002382346.1 or (HMPREF1342_RS17375 and HMPREF1342_RS15770).
- 1-anteisopentadecanoyl-sn-glycerol 3-phosphate (12-methyl-tetradecanoyl, anteiso-C15) + fa4coa,Anteiso-C15:0 CoA Anteisopentadecanoyl-CoA → CoA + H+ + 1,2-dianteisopentadecanoyl-sn-glycerol 3-phosphate (12-methyl-tetradecanoyl, anteiso-C15) in the cytosol. anteisopentadecanoyl-1-acylglycerol-3-phosphate O-acyltransferase (EC 2.3.1.51), encoded by HMPREF1342_RS07325 or WP_002367188.1.
- CTP + H+ + 1,2-dianteisopentadecanoyl-sn-glycerol 3-phosphate (12-methyl-tetradecanoyl, anteiso-C15) → CDP-1,2-dianteisopentadecanoylglycerol (12-methyl-tetradecanoyl, anteiso-C15) + Diphosphate in the cytosol. anteisopentadecanoyl-phosphatidate cytidylyltransferase (EC 2.7.7.41), encoded by HMPREF1342_RS13200 or WP_002359680.1.
- CDP-1,2-dianteisopentadecanoylglycerol (12-methyl-tetradecanoyl, anteiso-C15) + Glycerol 3-phosphate → CMP + H+ + Phosphatidylglycerophosphate (12-methyl-tetradecanoyl, anteiso-C15) in the cytosol. anteisopentadecanoyl-CDPdiacylglycerolsn-glycerol-3-phosphate 3-phosphatidyltransferase (EC 2.7.8.5), encoded by WP_002365382.1 or HMPREF1342_RS17195.
- H2O + Phosphatidylglycerophosphate (12-methyl-tetradecanoyl, anteiso-C15) → Phosphatidylglycerol (12-methyl-tetradecanoyl, anteiso-C15) + phosphate in the cytosol. anteisopentadecanoyl-Phosphatidylglycerophosphate phosphohydrolase (EC 3.1.3.27), encoded by WP_010710809.1.
- fa12coa,Anteiso-C17:0 CoA Anteisoheptadecanoyl-CoA + Glycerol 3-phosphate → 1-anteisoheptadecanoyl-sn-glycerol 3-phosphate (14-methyl-hexadecanoyl, anteiso-C17) + CoA in the cytosol. anteisoheptadecanoyl-glycerol-3-phosphate O-acyltransferase (EC 2.3.1.15), encoded by WP_002382346.1 or (HMPREF1342_RS15770 and HMPREF1342_RS17375).
- 1-anteisoheptadecanoyl-sn-glycerol 3-phosphate (14-methyl-hexadecanoyl, anteiso-C17) + fa12coa,Anteiso-C17:0 CoA Anteisoheptadecanoyl-CoA → CoA + 1,2-dianteisoheptadecanoyl-sn-glycerol 3-phosphate (14-methyl-hexadecanoyl, anteiso-C17) in the cytosol. anteisoheptadecanoyl-1-acylglycerol-3-phosphate O-acyltransferase (EC 2.3.1.51), encoded by WP_002367188.1 or HMPREF1342_RS07325.
- CTP + H+ + 1,2-dianteisoheptadecanoyl-sn-glycerol 3-phosphate (14-methyl-hexadecanoyl, anteiso-C17) → CDP-1,2-dianteisoheptadecanoylglycerol (14-methyl-hexadecanoyl, anteiso-C17) + Diphosphate in the cytosol. anteisoheptadecanoyl-phosphatidate cytidylyltransferase (EC 2.7.7.41), encoded by WP_002359680.1 or HMPREF1342_RS13200.
- CDP-1,2-dianteisoheptadecanoylglycerol (14-methyl-hexadecanoyl, anteiso-C17) + Glycerol 3-phosphate → CMP + H+ + Phosphatidylglycerophosphate (14-methyl-hexadecanoyl, anteiso-C17) in the cytosol. anteisoheptadecanoyl-CDPdiacylglycerolsn-glycerol-3-phosphate 3-phosphatidyltransferase (EC 2.7.8.5), encoded by HMPREF1342_RS17195 or WP_002365382.1.
- H2O + Phosphatidylglycerophosphate (14-methyl-hexadecanoyl, anteiso-C17) → Phosphatidylglycerol (14-methyl-hexadecanoyl, anteiso-C17) + phosphate in the cytosol. anteisoheptadecanoyl-Phosphatidylglycerophosphate phosphohydrolase (EC 3.1.3.27), encoded by WP_010710809.1.
- CDP-1,2-dianteisoheptadecanoylglycerol (14-methyl-hexadecanoyl, anteiso-C17) + L-serine → CMP + H+ + Phosphatidylserine (14-methyl-hexadecanoyl, anteiso-C17) in the cytosol. anteisoheptadecanoyl-CDPdiacylglycerol-serine O-phosphatidyltransferase (EC 2.7.8.8), no gene assigned.
- H+ + Phosphatidylserine (14-methyl-hexadecanoyl, anteiso-C17) → CO2 + Phosphatidylethanolamine (14-methyl-hexadecanoyl, anteiso-C17) in the cytosol. anteisoheptadecanoyl-phosphatidylserine decarboxylase (EC 4.1.1.65), no gene assigned.
- H2O + 1,2-dianteisoheptadecanoyl-sn-glycerol 3-phosphate (14-methyl-hexadecanoyl, anteiso-C17) → 1,2-Dianteisoheptadecanoyl-sn-glycerol + phosphate in the cytosol. anteisoheptadecanoyl-phosphatidic acid phosphatase (EC 3.1.3.4), no gene assigned.
- 1,2-Dianteisoheptadecanoyl-sn-glycerol + UDPglucose ⇌ H+ + Monoglucosyl-1,2 dianteisoheptadecanoylglycerol + UDP in the cytosol. anteisoheptadecanoyl-UDP-glucosyltransferase (monoglucosyl), no gene assigned.
- Monoglucosyl-1,2 dianteisoheptadecanoylglycerol + UDPglucose ⇌ Diglucosyl-1,2 dianteisoheptadecanoylglycerol + H+ + UDP in the cytosol. anteisoheptadecanoyl-UDP-glucosyltransferase (diglucosyl), no gene assigned.
- 1,2-Dianteisoheptadecanoyl-sn-glycerol + ATP → ADP + H+ + 1,2-dianteisoheptadecanoyl-sn-glycerol 3-phosphate (14-methyl-hexadecanoyl, anteiso-C17) in the cytosol. anteisoheptadecanoyl-Diacylglycerol kinase (EC 2.7.1.107), encoded by HMPREF1342_RS12795 or WP_002383476.1 or WP_002383001.1 or WP_002356498.1.